Valine, leucine and isoleucine biosynthesis in an organism or community that the file does not name
Subsystem of Product (YiannisVasilas/Project), a genome-scale metabolic model of an organism or community that the file does not name. It holds 5 reactions and 11 genes.
The model file names no subsystems; reactions are grouped by the subsystem or pathway that their identifiers have in BiGG, VMH, KEGG or MetaCyc, so a group may be only a fragment of its pathway.

- ATP + tRNA(Val) + L-Valine -> AMP + Diphosphate + L-Valyl-tRNA(Val) in the cytosol. valyl-tRNA synthetase (EC 6.1.1.9), encoded by 38_13 or 12_53 or 127_39 or 70_52 or 111_2 or 98_4.
- (S)-2-Aceto-2-hydroxybutanoate <-> (R)-3-Hydroxy-3-methyl-2-oxopentanoate in the cytosol. ketol-acid reductoisomerase (EC 1.1.1.86, 5.4.99.3), encoded by 110_23.
- (R)-2,3-Dihydroxy-3-methylpentanoate + NADP <-> (R)-3-Hydroxy-3-methyl-2-oxopentanoate + H + NADPH in the cytosol. ketol-acid reductoisomerase (EC 1.1.1.86), encoded by 110_23.
- (R)-2,3-Dihydroxy-3-methylbutanoate <-> 3-Methyl-2-oxobutanoicacid + H2O in the cytosol. dihydroxy-acid dehydratase (EC 4.2.1.9), encoded by 111_80 or 113_55 or 71_44 or 81_72.
- (R)-2,3-Dihydroxy-3-methylpentanoate <-> (S)-3-Methyl-2-oxopentanoicacid + H2O in the cytosol. dihydroxy-acid dehydratase (EC 4.2.1.9), encoded by 111_80 or 113_55 or 71_44 or 81_72.

Genes: 38_13, 12_53, 127_39, 70_52, 111_2, 98_4, 110_23, 111_80, 113_55, 71_44, 81_72